One subsystem of output_orthofinder_from_ec042 (PaulineGHG/aucomana), a genome-scale metabolic model of an organism or community that the file does not name: 3 reactions and 5 genes.

1. 2-keto-4-pentenoate hydratase
   (2Z)-2-hydroxypenta-2,4-dienoate + H2O => (S)-4-hydroxy-2-oxopentanoate  (cytosol)
   Genes: ECIAI1_0351

2. 4-hydroxy-2-oxovalerate aldolase
   (S)-4-hydroxy-2-oxopentanoate <=> acetaldehyde + pyruvate  (cytosol)
   Genes: ECIAI1_0353

3. acetaldehyde dehydrogenase
   acetaldehyde + coenzyme A + NAD+ <=> acetyl-CoA + NADH + H+  (cytosol)
   Genes: (ECIAI1_0352) or (ECIAI1_2503) or (ECIAI1_1259)

Subsystem: 2-hydroxypenta-2,4-dienoate degradation